# Peroxisome - Ralstonia solanacearum UY031
KEGG pathway rsy04146
Organism: Ralstonia solanacearum UY031 (Prokaryotes > Bacteria > Betaproteobacteria > Ralstonia)
Genes are placed on KEGG's reference pathway by orthology. The organism may not use every step.
Only part of this genome's gene assignments is listed here.
Class: Cellular Processes > Transport and catabolism

[Genes]
- icd (RSUY_25550): Isocitrate dehydrogenase [NADP] [K00031; EC 1.1.1.42]
- RSUY_30220: hydroxymethylglutaryl-CoA lyase [K01640; EC 4.1.3.4]
- uctC_3 (RSUY_18100): alpha-methylacyl-CoA racemase [K01796; EC 5.1.99.4]
- fadD_1 (RSUY_06180): long-chain-fatty-acid---CoA ligase [K01897; EC 6.2.1.3]
- fadD_3 (RSUY_27240): long-chain-fatty-acid---CoA ligase [K01897; EC 6.2.1.3]
- lcfB (RSUY_31800): long-chain-fatty-acid---CoA ligase [K01897; EC 6.2.1.3]
- katB (RSUY_45660): catalase [K03781; EC 1.11.1.6]
- sodB (RSUY_25970): superoxide dismutase, Fe-Mn family [K04564; EC 1.15.1.1]
- yojM (RSUY_24520): superoxide dismutase, Cu-Zn family [K04565; EC 1.15.1.1]
